SRR9220459.asm1 (Gibbons-Lab/2021_microbiome_course_data): Aromatic Compounds Degradation, Nicotinic acid pathway
Organism: an organism or community that the file does not name
6 reactions and 2 genes.
The model file names no subsystems; reactions are grouped by the subsystem or pathway that their identifiers have in BiGG, VMH, KEGG or MetaCyc, so a group may be only a fragment of its pathway.

- Nicotinate + 0.5 O2 => 6-Hydroxynicotinate in the cytosol. Nicotinic acid 6 Hydroxylase, encoded by k141_381_4 and k141_40_7.
- 6-Hydroxynicotinate + 2 H+ + Nicotinamide adenine dinucleotide - reduced + O2 => CO2 + 2,5-Dihydroxypyridine + H2O + Nicotinamide adenine dinucleotide in the cytosol. 6 hydroxynicotinic acid monooxygenase (EC 1.14.13.114), no gene assigned.
- 2,5-Dihydroxypyridine + O2 => H+ + N-Formyl maleamic acid in the cytosol. 2 5 dihydroxypyridine dioxygenase (EC 1.13.11.9), no gene assigned.
- H2O + N-Formyl maleamic acid => Formate + H+ + Maleamate in the cytosol. N Formyl maleate deformylase (EC 3.5.1.106), no gene assigned.
- H2O + Maleamate => Maleate + Ammonium in the cytosol. Pyrazinamidase (EC 3.5.1.107), no gene assigned.
- Maleate <=> Fumarate in the cytosol. Maleate cis trans isomerase (EC 5.2.1.1), no gene assigned.